A KEGG organism pathway
Organism: Clostridioides difficile 630 (Prokaryotes > Bacteria > Clostridia > Clostridioides) (part 3 of 6)
Derived from the reference map by orthology, which does not show that the pathway is active here.

Reaction sequence 31 (genes listed for only part of it)
(4) 4-(Cytidine 5'-diphospho)-2-C-methyl-D-erythritol <=> 2-Phospho-4-(cytidine 5'-diphospho)-2-C-methyl-D-erythritol. 4-(Cytidine 5'-diphospho)-2-C-methyl-D-erythritol + ATP <=> 2-Phospho-4-(cytidine 5'-diphospho)-2-C-methyl-D-erythritol + ADP (R05634, EC 2.7.1.148). Catalysed by 4-diphosphocytidyl-2-C-methyl-D-erythritol kinase: ispE (CDIF630_03886).
(5) 2-Phospho-4-(cytidine 5'-diphospho)-2-C-methyl-D-erythritol <=> 2-C-Methyl-D-erythritol 2,4-cyclodiphosphate. 2-Phospho-4-(cytidine 5'-diphospho)-2-C-methyl-D-erythritol <=> 2-C-Methyl-D-erythritol 2,4-cyclodiphosphate + CMP (R05637, EC 4.6.1.12). Catalysed by 2-C-methyl-D-erythritol 2,4-cyclodiphosphate synthase: ispF (CDIF630_00110).
(6) 2-C-Methyl-D-erythritol 2,4-cyclodiphosphate <=> 1-Hydroxy-2-methyl-2-butenyl 4-diphosphate. 2-C-Methyl-D-erythritol 2,4-cyclodiphosphate + 2 Reduced ferredoxin <=> 1-Hydroxy-2-methyl-2-butenyl 4-diphosphate + H2O + 2 Oxidized ferredoxin (R08689, EC 1.17.7.1). Catalysed by (E)-4-hydroxy-3-methylbut-2-enyl-diphosphate synthase: ispG (CDIF630_02359). Alternatively: 1-Hydroxy-2-methyl-2-butenyl 4-diphosphate + H2O + Oxidized flavodoxin <=> 2-C-Methyl-D-erythritol 2,4-cyclodiphosphate + Reduced flavodoxin (R10859, EC 1.17.7.3). Catalysed by (E)-4-hydroxy-3-methylbut-2-enyl-diphosphate synthase: ispG.
(7) 1-Hydroxy-2-methyl-2-butenyl 4-diphosphate <=> Isopentenyl diphosphate. 1-Hydroxy-2-methyl-2-butenyl 4-diphosphate + 2 Reduced ferredoxin + 2 H+ <=> Isopentenyl diphosphate + 2 Oxidized ferredoxin + H2O (R05884, EC 1.17.7.4). Catalysed by 4-hydroxy-3-methylbut-2-en-1-yl diphosphate reductase: ispH (CDIF630_02018).
(8) Isopentenyl diphosphate <=> Dimethylallyl diphosphate. Reaction R01123. No gene is listed for this step.

Reaction sequence 32 (genes listed for only part of it)
(1) Acetyl-CoA <=> Pyruvate. Reaction R01196 (vorB1, vorB2, vorB3, vorA1, vorA2, vorA3, pfo), as in the alternative to steps 1-3 of reaction sequence 14. Alternatively: Reaction R10866 (pfo), as in the alternative to steps 1-3 of reaction sequence 14.
(2) Pyruvate <=> Phosphoenolpyruvate. ATP + Pyruvate + Orthophosphate <=> AMP + Phosphoenolpyruvate + Diphosphate (R00206, EC 2.7.9.1). Catalysed by pyruvate, orthophosphate dikinase: ppdK (CDIF630_02652).
(3) Phosphoenolpyruvate <=> Oxaloacetate. Reaction R00345. No gene is listed for this step.
  Alternative to steps 2-3: Pyruvate <=> Oxaloacetate. ATP + Pyruvate + HCO3- <=> ADP + Orthophosphate + Oxaloacetate (R00344, EC 6.4.1.1). Catalysed by pyruvate carboxylase: pycA (CDIF630_00083).
(4) Oxaloacetate <=> (S)-Malate. Reaction R00342. No gene is listed for this step.
(5) (S)-Malate <=> Fumarate. Reaction R01082 (fumA, fumB), as in step 9 of reaction sequence 29.
(6) Fumarate <=> Succinate. Reaction R02164 or R00402. No gene is listed for this step.
(7) Succinate <=> Succinyl-CoA. Reaction R00405. No gene is listed for this step.
(8) Succinyl-CoA <=> 2-Oxoglutarate. Reaction R01197 (vorB1, vorB2, vorB3, vorA1, vorA2, vorA3, vorC1, vorC2, vorC3, vorA'1, vorA'2, vorA'3), as in the alternative to steps 4-5 of reaction sequence 29.
(9) 2-Oxoglutarate <=> Isocitrate. Reaction R00267. No gene is listed for this step.
(10) Isocitrate <=> cis-Aconitate. Reaction R01900 (acnB), as in step 2 of reaction sequence 29.
(11) cis-Aconitate <=> Citrate. Reaction R01325 (acnB), as in step 2 of reaction sequence 29.
(12) Citrate <=> (3S)-Citryl-CoA. Reaction R01322. No gene is listed for this step.
(13) (3S)-Citryl-CoA <=> Oxaloacetate + Acetyl-CoA. Reaction R00354. No gene is listed for this step.

Reaction sequence 33 (genes listed for only part of it)
(1) Sulfur-carrier protein <=> Adenylyl-[sulfur-carrier protein]. Sulfur-carrier protein + ATP <=> Adenylyl-[sulfur-carrier protein] + Diphosphate (R07459, EC 2.7.7.73). Catalysed by sulfur carrier protein ThiS adenylyltransferase: thiF (CDIF630_01891).
(2) Adenylyl-[sulfur-carrier protein] <=> Thiocarboxy-[sulfur-carrier protein]. [Enzyme]-S-sulfanylcysteine + Adenylyl-[sulfur-carrier protein] + Reduced acceptor <=> AMP + Thiocarboxy-[sulfur-carrier protein] + [Enzyme]-cysteine + Acceptor (R07461, EC 2.8.1.4). Catalysed by tRNA uracil 4-sulfurtransferase: thiI (CDIF630_00872).
(3) New starting compound: L-Tyrosine <=> Iminoglycine. L-Tyrosine + S-Adenosyl-L-methionine + Reduced acceptor <=> Iminoglycine + 4-Cresol + 5'-Deoxyadenosine + L-Methionine + Acceptor (R10246, EC 4.1.99.19). Catalysed by 2-iminoacetate synthase: thiH1 (CDIF630_01893), thiH2 (CDIF630_02387).
(4) 1-Deoxy-D-xylulose 5-phosphate + Iminoglycine + Thiocarboxy-[sulfur-carrier protein] <=> 2-[(2R,5Z)-2-Carboxy-4-methylthiazol-5(2H)-ylidene]ethyl phosphate. 1-Deoxy-D-xylulose 5-phosphate + Iminoglycine + Thiocarboxy-[sulfur-carrier protein] <=> 2-[(2R,5Z)-2-Carboxy-4-methylthiazol-5(2H)-ylidene]ethyl phosphate + Sulfur-carrier protein + 2 H2O (R10247, EC 2.8.1.10). Catalysed by thiazole synthase: thiG (CDIF630_01892).
(5) 2-[(2R,5Z)-2-Carboxy-4-methylthiazol-5(2H)-ylidene]ethyl phosphate <=> 2-(2-Carboxy-4-methylthiazol-5-yl)ethyl phosphate. Reaction R09977. No gene is listed for this step.
(6) New starting compound: Aminoimidazole ribotide <=> 4-Amino-2-methyl-5-(phosphooxymethyl)pyrimidine. Aminoimidazole ribotide + S-Adenosyl-L-methionine <=> 4-Amino-2-methyl-5-(phosphooxymethyl)pyrimidine + 5'-Deoxyadenosine + L-Methionine + Formate + CO (R03472, EC 4.1.99.17). Catalysed by phosphomethylpyrimidine synthase: thiC (CDIF630_01889).
(7) 4-Amino-2-methyl-5-(phosphooxymethyl)pyrimidine <=> 4-Amino-5-hydroxymethyl-2-methylpyrimidine diphosphate. Reaction R04509 (thiD), as in step 3 of reaction sequence 16.
(8) 4-Amino-5-hydroxymethyl-2-methylpyrimidine diphosphate + 2-(2-Carboxy-4-methylthiazol-5-yl)ethyl phosphate <=> Thiamin monophosphate. 4-Amino-5-hydroxymethyl-2-methylpyrimidine diphosphate + 2-(2-Carboxy-4-methylthiazol-5-yl)ethyl phosphate <=> Thiamin monophosphate + Diphosphate + CO2 (R10712, EC 2.5.1.3). Catalysed by thiamine-phosphate pyrophosphorylase: thiE1, thiE2.
(9) Thiamin monophosphate <=> Thiamin diphosphate. Reaction R00617. No gene is listed for this step.

Reaction sequence 34
(1) L-Glutamine <=> Carbamoyl phosphate. 2 ATP + L-Glutamine + HCO3- + H2O <=> 2 ADP + Orthophosphate + L-Glutamate + Carbamoyl phosphate (R00575, EC 6.3.5.5). Catalysed by carbamoyl-phosphate synthase large subunit: carB1 (CDIF630_03910), carB2 (CDIF630_03912); carbamoyl-phosphate synthase small subunit: carA1 (CDIF630_03911), carA2 (CDIF630_03913).
(2) Carbamoyl phosphate <=> N-Carbamoyl-L-aspartate. Carbamoyl phosphate + L-Aspartate <=> Orthophosphate + N-Carbamoyl-L-aspartate (R01397, EC 2.1.3.2). Catalysed by aspartate carbamoyltransferase catalytic subunit: pyrB (CDIF630_00305).
(3) N-Carbamoyl-L-aspartate <=> (S)-Dihydroorotate. (S)-Dihydroorotate + H2O <=> N-Carbamoyl-L-aspartate (R01993, EC 3.5.2.3). Catalysed by dihydroorotase: pyrC (CDIF630_01694), CDIF630_03967.
(4) (S)-Dihydroorotate <=> Orotate. (S)-Dihydroorotate + Fumarate <=> Orotate + Succinate (R01867, EC 1.3.98.1). Catalysed by dihydroorotate dehydrogenase (fumarate): preA1 (CDIF630_02300). Alternatively: (S)-Dihydroorotate + NAD+ <=> Orotate + H+ + NADH (R01869, EC 1.3.1.14). Catalysed by dihydroorotate dehydrogenase electron transfer subunit: pyrK (CDIF630_00306); dihydroorotate dehydrogenase (NAD+) catalytic subunit: pyrD (CDIF630_00307).
(5) Orotate + 5-Phospho-alpha-D-ribose 1-diphosphate <=> Orotidine 5'-phosphate. Orotidine 5'-phosphate + Diphosphate <=> Orotate + 5-Phospho-alpha-D-ribose 1-diphosphate (R01870, EC 2.4.2.10). Catalysed by orotate phosphoribosyltransferase: pyrE (CDIF630_00308).
(6) Orotidine 5'-phosphate <=> UMP. Orotidine 5'-phosphate <=> UMP + CO2 (R00965, EC 4.1.1.23). Catalysed by orotidine-5'-phosphate decarboxylase: pyrF (CDIF630_03914).

Reaction sequence 35 (genes listed for only part of it)
(1) Phosphoenolpyruvate + D-Erythrose 4-phosphate <=> 2-Dehydro-3-deoxy-D-arabino-heptonate 7-phosphate. Phosphoenolpyruvate + D-Erythrose 4-phosphate + H2O <=> 2-Dehydro-3-deoxy-D-arabino-heptonate 7-phosphate + Orthophosphate (R01826, EC 2.5.1.54). Catalysed by 3-deoxy-7-phosphoheptulonate synthase: aroF1 (CDIF630_01617), aroF2 (CDIF630_02034).
(2) 2-Dehydro-3-deoxy-D-arabino-heptonate 7-phosphate <=> 3-Dehydroquinate. 2-Dehydro-3-deoxy-D-arabino-heptonate 7-phosphate <=> 3-Dehydroquinate + Orthophosphate (R03083, EC 4.2.3.4). Catalysed by 3-dehydroquinate synthase: aroB (CDIF630_02035).
(3) 3-Dehydroquinate <=> 3-Dehydroshikimate. 3-Dehydroquinate <=> 3-Dehydroshikimate + H2O (R03084, EC 4.2.1.10). Catalysed by 3-dehydroquinate dehydratase I: aroD (CDIF630_02450).
(4) 3-Dehydroshikimate <=> Shikimate. Reaction R02413. No gene is listed for this step.
(5) Shikimate <=> Shikimate 3-phosphate. ATP + Shikimate <=> ADP + Shikimate 3-phosphate (R02412, EC 2.7.1.71). Catalysed by shikimate kinase: aroK (CDIF630_02040).
(6) Shikimate 3-phosphate <=> 5-O-(1-Carboxyvinyl)-3-phosphoshikimate. Phosphoenolpyruvate + Shikimate 3-phosphate <=> Orthophosphate + 5-O-(1-Carboxyvinyl)-3-phosphoshikimate (R03460, EC 2.5.1.19). Catalysed by 3-phosphoshikimate 1-carboxyvinyltransferase: aroA (CDIF630_02036).
(7) 5-O-(1-Carboxyvinyl)-3-phosphoshikimate <=> Chorismate. 5-O-(1-Carboxyvinyl)-3-phosphoshikimate <=> Chorismate + Orthophosphate (R01714, EC 4.2.3.5). Catalysed by chorismate synthase: aroC (CDIF630_02037).

Reaction sequence 36 (genes listed for only part of it)
(1) L-Glutamate <=> L-Glutamyl-tRNA(Glu). tRNA(Glu) + L-Glutamate + ATP <=> L-Glutamyl-tRNA(Glu) + Diphosphate + AMP (R05578, EC 6.1.1.24). Catalysed by nondiscriminating glutamyl-tRNA synthetase: gltX (CDIF630_00114).
(2) L-Glutamyl-tRNA(Glu) <=> (S)-4-Amino-5-oxopentanoate. Reaction R04109. No gene is listed for this step.
(3) (S)-4-Amino-5-oxopentanoate <=> 5-Aminolevulinate. Reaction R02272. No gene is listed for this step.
(4) 5-Aminolevulinate <=> Porphobilinogen. 2 5-Aminolevulinate <=> Porphobilinogen + 2 H2O (R00036, EC 4.2.1.24). Catalysed by porphobilinogen synthase: hemB (CDIF630_03727).
(5) Porphobilinogen <=> Hydroxymethylbilane. 4 Porphobilinogen + H2O <=> Hydroxymethylbilane + 4 Ammonia (R00084, EC 2.5.1.61). Catalysed by hydroxymethylbilane synthase: hemC (CDIF630_03729).
(6) Hydroxymethylbilane <=> Uroporphyrinogen III. Hydroxymethylbilane <=> Uroporphyrinogen III + H2O (R03165, EC 4.2.1.75). Catalysed by uroporphyrinogen III methyltransferase / synthase: cobA-hemD.
(7) Uroporphyrinogen III <=> Coproporphyrinogen III. Uroporphyrinogen III <=> Coproporphyrinogen III + 4 CO2 (R03197, EC 4.1.1.37). Catalysed by uroporphyrinogen decarboxylase: hemE (CDIF630_01924).
(8) Coproporphyrinogen III <=> Protoporphyrinogen IX. Reaction R03220 or R06895. No gene is listed for this step.
(9) Protoporphyrinogen IX <=> Protoporphyrin. Protoporphyrinogen IX + 3 Quinone <=> Protoporphyrin + 3 Hydroquinone (R09489, EC 1.3.5.3). Catalysed by menaquinone-dependent protoporphyrinogen oxidase: CDIF630_01864.
(10) Protoporphyrin <=> Heme. Reaction R00310. No gene is listed for this step.

Reaction sequence 37 (genes listed for only part of it)
(1) Malonyl-[acyl-carrier protein] <=> Malonyl-[acp] methyl ester. Reaction R09543. No gene is listed for this step.
(2) Malonyl-[acp] methyl ester <=> 3-Ketoglutaryl-[acp] methyl ester. Malonyl-[acp] methyl ester + Malonyl-[acyl-carrier protein] <=> 3-Ketoglutaryl-[acp] methyl ester + CO2 + Acyl-carrier protein (R10115, EC 2.3.1.179). Catalysed by 3-oxoacyl-[acyl-carrier-protein] synthase II: fabF.
(3) 3-Ketoglutaryl-[acp] methyl ester <=> 3-Hydroxyglutaryl-[acp] methyl ester. 3-Ketoglutaryl-[acp] methyl ester + NADPH + H+ <=> 3-Hydroxyglutaryl-[acp] methyl ester + NADP+ (R10116, EC 1.1.1.100). Catalysed by 3-oxoacyl-[acyl-carrier protein] reductase: fabG1, fabG2.
(4) 3-Hydroxyglutaryl-[acp] methyl ester <=> Enoylglutaryl-[acp] methyl ester. 3-Hydroxyglutaryl-[acp] methyl ester <=> Enoylglutaryl-[acp] methyl ester + H2O (R10117, EC 4.2.1.59). Catalysed by 3-hydroxyacyl-[acyl-carrier-protein] dehydratase: fabZ.
(5) Enoylglutaryl-[acp] methyl ester <=> Glutaryl-[acp] methyl ester. Reaction R10118. No gene is listed for this step.
(6) Glutaryl-[acp] methyl ester <=> 3-Ketopimeloyl-[acp] methyl ester. Glutaryl-[acp] methyl ester + Malonyl-[acyl-carrier protein] <=> 3-Ketopimeloyl-[acp] methyl ester + CO2 + Acyl-carrier protein (R10119, EC 2.3.1.179). Catalysed by 3-oxoacyl-[acyl-carrier-protein] synthase II: fabF.
(7) 3-Ketopimeloyl-[acp] methyl ester <=> 3-Hydroxypimeloyl-[acp] methyl ester. 3-Ketopimeloyl-[acp] methyl ester + NADPH + H+ <=> 3-Hydroxypimeloyl-[acp] methyl ester + NADP+ (R10120, EC 1.1.1.100). Catalysed by 3-oxoacyl-[acyl-carrier protein] reductase: fabG1, fabG2.
(8) 3-Hydroxypimeloyl-[acp] methyl ester <=> Enoylpimeloyl-[acp] methyl ester. 3-Hydroxypimeloyl-[acp] methyl ester <=> Enoylpimeloyl-[acp] methyl ester + H2O (R10121, EC 4.2.1.59). Catalysed by 3-hydroxyacyl-[acyl-carrier-protein] dehydratase: fabZ.
(9) Enoylpimeloyl-[acp] methyl ester <=> Pimeloyl-[acyl-carrier protein] methyl ester. Reaction R10122. No gene is listed for this step.
(10) Pimeloyl-[acyl-carrier protein] methyl ester <=> Pimeloyl-[acyl-carrier protein]. Reaction R09725. No gene is listed for this step.

Reaction sequence 38 (genes listed for only part of it)
(1) Uroporphyrinogen III <=> Precorrin 2. Reaction R03194 (cobA-hemD), as in step 1 of reaction sequence 22.
(2) Precorrin 2 <=> Precorrin 3A. Reaction R03948. No gene is listed for this step.
(3) Precorrin 3A <=> Precorrin 3B. Reaction R05217. No gene is listed for this step.
(4) Precorrin 3B <=> Precorrin 4. S-Adenosyl-L-methionine + Precorrin 3B <=> S-Adenosyl-L-homocysteine + Precorrin 4 (R05180, EC 2.1.1.131). Catalysed by precorrin-3B C17-methyltransferase / cobalt-factor III methyltransferase: cbiH.
(5) Precorrin 4 <=> Precorrin 5. S-Adenosyl-L-methionine + Precorrin 4 <=> S-Adenosyl-L-homocysteine + Precorrin 5 (R05181, EC 2.1.1.133). Catalysed by precorrin-4/cobalt-precorrin-4 C11-methyltransferase: cbiF.
(6) Precorrin 5 <=> Precorrin 6X. Reaction R05219. No gene is listed for this step.
(7) Precorrin 6X <=> Precorrin 6Y. Precorrin 6Y + NADP+ <=> Precorrin 6X + NADPH + H+ (R05150, EC 1.3.1.54). Catalysed by precorrin-6A/cobalt-precorrin-6A reductase: cbiJ.
(8) Precorrin 6Y <=> Precorrin 8X. Reaction R05149. No gene is listed for this step.
(9) Precorrin 8X <=> Hydrogenobyrinate (R05177, EC 5.4.99.61). Catalysed by precorrin-8X/cobalt-precorrin-8 methylmutase: cbiC.
(10) Hydrogenobyrinate <=> Hydrogenobyrinate a,c diamide. Hydrogenobyrinate + 2 L-Glutamine + 2 ATP + 2 H2O <=> Hydrogenobyrinate a,c diamide + 2 Orthophosphate + 2 L-Glutamate + 2 ADP (R05224, EC 6.3.5.9). Catalysed by cobyrinic acid a,c-diamide synthase: cbiA.
(11) Hydrogenobyrinate a,c diamide <=> Cob(II)yrinate a,c diamide. Reaction R05227. No gene is listed for this step.

Reaction sequence 39 (genes listed for only part of it)
(1) D-Gluconic acid <=> 2-Dehydro-3-deoxy-D-gluconate. Reaction R01538. No gene is listed for this step.
(2) 2-Dehydro-3-deoxy-D-gluconate <=> 2-Dehydro-3-deoxy-6-phospho-D-gluconate. ATP + 2-Dehydro-3-deoxy-D-gluconate <=> ADP + 2-Dehydro-3-deoxy-6-phospho-D-gluconate (R01541, EC 2.7.1.45). Catalysed by 2-dehydro-3-deoxygluconokinase: CDIF630_03964.
(3) 2-Dehydro-3-deoxy-6-phospho-D-gluconate <=> D-Glyceraldehyde 3-phosphate + Pyruvate (R05605, EC 4.1.2.14). Catalysed by 2-dehydro-3-deoxyphosphogluconate aldolase / (4S)-4-hydroxy-2-oxoglutarate aldolase: CDIF630_03949.
(4) D-Glyceraldehyde 3-phosphate <=> 3-Phospho-D-glyceroyl phosphate. Reaction R01061 (gapA, gapB), as in step 6 of reaction sequence 2. Alternatively: Reaction R01063 (gapB), as in step 6 of reaction sequence 2.
(5) 3-Phospho-D-glyceroyl phosphate <=> 3-Phospho-D-glycerate. Reaction R01512 (pgk), as in step 7 of reaction sequence 2.

Reaction sequence 40 (genes listed for only part of it)
(1) IMP <=> Xanthosine 5'-phosphate. IMP + NAD+ + H2O <=> Xanthosine 5'-phosphate + NADH + H+ (R01130, EC 1.1.1.205). Catalysed by IMP dehydrogenase: guaB (CDIF630_02574).
(2) Xanthosine 5'-phosphate <=> GMP. ATP + Xanthosine 5'-phosphate + Ammonia <=> AMP + Diphosphate + GMP (R01230, EC 6.3.5.2). Catalysed by GMP synthase (glutamine-hydrolysing): guaA (CDIF630_00320). Alternatively: ATP + Xanthosine 5'-phosphate + L-Glutamine + H2O <=> AMP + Diphosphate + GMP + L-Glutamate (R01231, EC 6.3.5.2). Catalysed by GMP synthase (glutamine-hydrolysing): guaA.
(3) GMP <=> GDP. ATP + GMP <=> ADP + GDP (R00332, EC 2.7.4.8). Catalysed by guanylate kinase: gmk (CDIF630_02842).
(4) GDP <=> GTP. Reaction R00330. No gene is listed for this step.

Reaction sequence 41 (genes listed for only part of it)
(1) ADP <=> dADP. dADP + Thioredoxin disulfide + H2O <=> Thioredoxin + ADP (R02017, EC 1.17.4.1). Catalysed by ribonucleoside-diphosphate reductase alpha chain: nrdZ (CDIF630_01414), nrdE (CDIF630_03279); ribonucleoside-diphosphate reductase beta chain: nrdF (CDIF630_03278).
(2) dADP <=> dATP. Reaction R01137. No gene is listed for this step.
(3) New starting compound: GDP <=> dGDP. dGDP + Thioredoxin disulfide + H2O <=> GDP + Thioredoxin (R02019, EC 1.17.4.1). Catalysed by ribonucleoside-diphosphate reductase alpha chain: nrdZ, nrdE; ribonucleoside-diphosphate reductase beta chain: nrdF.
(4) dGDP <=> dGTP. Reaction R01857. No gene is listed for this step.
(5) New starting compound: CDP <=> dCDP. dCDP + Thioredoxin disulfide + H2O <=> Thioredoxin + CDP (R02024, EC 1.17.4.1). Catalysed by ribonucleoside-diphosphate reductase alpha chain: nrdZ, nrdE; ribonucleoside-diphosphate reductase beta chain: nrdF.
(6) dCDP <=> dCTP. Reaction R02326. No gene is listed for this step.
(7) New starting compound: UDP <=> dUDP. dUDP + Thioredoxin disulfide + H2O <=> Thioredoxin + UDP (R02018, EC 1.17.4.1). Catalysed by ribonucleoside-diphosphate reductase alpha chain: nrdZ, nrdE; ribonucleoside-diphosphate reductase beta chain: nrdF.
(8) dUDP <=> dUTP. Reaction R02331. No gene is listed for this step.

Reaction sequence 42 (genes listed for only part of it)
(1) GTP <=> (8S)-3',8-Cyclo-7,8-dihydroguanosine 5'-triphosphate. GTP + S-Adenosyl-L-methionine + Reduced acceptor <=> (8S)-3',8-Cyclo-7,8-dihydroguanosine 5'-triphosphate + 5'-Deoxyadenosine + L-Methionine + Acceptor (R09394, EC 4.1.99.22). Catalysed by GTP 3',8-cyclase: moaA (CDIF630_01901).
(2) (8S)-3',8-Cyclo-7,8-dihydroguanosine 5'-triphosphate <=> Precursor Z. (8S)-3',8-Cyclo-7,8-dihydroguanosine 5'-triphosphate + H2O <=> Precursor Z + Diphosphate (R11372, EC 4.6.1.17). Catalysed by cyclic pyranopterin monophosphate synthase: moaC (CDIF630_01902).
(3) Precursor Z <=> Molybdopterin. Reaction R09395. No gene is listed for this step.
(4) Molybdopterin <=> Adenylated molybdopterin. ATP + Molybdopterin <=> Diphosphate + Adenylated molybdopterin (R09726, EC 2.7.7.75). Catalysed by molybdopterin adenylyltransferase: mogA (CDIF630_01900).
(5) Adenylated molybdopterin <=> Molybdoenzyme molybdenum cofactor. Adenylated molybdopterin + Molybdate <=> Molybdoenzyme molybdenum cofactor + AMP + H2O (R09735, EC 2.10.1.1). Catalysed by molybdopterin molybdotransferase: moeA (CDIF630_01225).

Reaction sequence 43 (genes listed for only part of it)
(1) UDP <=> dUDP. Reaction R02018 (nrdZ, nrdE, nrdF), as in step 7 of reaction sequence 41.
(2) dUDP <=> dUTP. Reaction R02331. No gene is listed for this step.
(3) dUTP <=> dUMP. dUTP + H2O <=> dUMP + Diphosphate (R02100, EC 3.6.1.23). Catalysed by dUTP diphosphatase: dut (CDIF630_02645).
(4) dUMP <=> dTMP. 5,10-Methylenetetrahydrofolate + dUMP + NADPH + H+ <=> Tetrahydrofolate + dTMP + NADP+ (R06613, EC 2.1.1.148). Catalysed by thymidylate synthase (FAD): thyX (CDIF630_00118).
(5) dTMP <=> dTDP. ATP + dTMP <=> ADP + dTDP (R02094, EC 2.7.4.9). Catalysed by dTMP kinase: tmk (CDIF630_03865).
(6) dTDP <=> dTTP. Reaction R02093. No gene is listed for this step.

Reaction sequence 44 (genes listed for only part of it)
(1) 3-Methyl-2-oxobutanoic acid <=> 2-Dehydropantoate. 5,10-Methylenetetrahydrofolate + 3-Methyl-2-oxobutanoic acid + H2O <=> Tetrahydrofolate + 2-Dehydropantoate (R01226, EC 2.1.2.11). Catalysed by 3-methyl-2-oxobutanoate hydroxymethyltransferase: panB (CDIF630_01679).
(2) 2-Dehydropantoate <=> (R)-Pantoate. (R)-Pantoate + NADP+ <=> 2-Dehydropantoate + NADPH + H+ (R02472, EC 1.1.1.169). Catalysed by 2-dehydropantoate 2-reductase: CDIF630_00309.
(3) New starting compound: Spermine <=> 3-Aminopropanal. Reaction R09076. No gene is listed for this step.
(4) 3-Aminopropanal <=> beta-Alanine. 3-Aminopropanal + NAD+ + H2O <=> beta-Alanine + NADH + H+ (R00904, EC 1.2.1.3). Catalysed by aldehyde dehydrogenase (NAD+): aldH (CDIF630_02439).
(5) (R)-Pantoate + beta-Alanine <=> Pantothenate. ATP + (R)-Pantoate + beta-Alanine <=> AMP + Diphosphate + Pantothenate (R02473, EC 6.3.2.1). Catalysed by pantoate--beta-alanine ligase: panC (CDIF630_01678).

Reaction sequence 45 (genes listed for only part of it)
(1) AMP <=> IMP. Reaction R00181. No gene is listed for this step.
(2) IMP <=> Inosine. IMP + H2O <=> Inosine + Orthophosphate (R01126, EC 3.1.3.5). Catalysed by 5'-nucleotidase / UDP-sugar diphosphatase: CDIF630_02789.
(3) From the substrate of step 1: AMP <=> Adenosine. AMP + H2O <=> Adenosine + Orthophosphate (R00183, EC 3.1.3.5). Catalysed by 5'-nucleotidase / UDP-sugar diphosphatase: CDIF630_02789.
(4) Adenosine <=> Inosine. Adenosine + H2O <=> Inosine + Ammonia (R01560, EC 3.5.4.4). Catalysed by adenosine deaminase: add (CDIF630_01941); purine-nucleoside/S-methyl-5'-thioadenosine phosphorylase / adenosine deaminase: CDIF630_02893.
(5) Inosine <=> Hypoxanthine. Inosine + Orthophosphate <=> Hypoxanthine + alpha-D-Ribose 1-phosphate (R01863, EC 2.4.2.1). Catalysed by purine-nucleoside phosphorylase: pupG (CDIF630_01373); purine-nucleoside/S-methyl-5'-thioadenosine phosphorylase / adenosine deaminase: CDIF630_02893; purine/pyrimidine-nucleoside phosphorylase: CDIF630_01841.
(6) Hypoxanthine <=> Xanthine. Reaction R01768 or R01769. No gene is listed for this step.
(7) Xanthine <=> Urate. Reaction R02103 or R02107. No gene is listed for this step.

Reaction sequence 46
(1) Chorismate <=> Prephenate. Reaction R01715 (pheA), as in step 1 of reaction sequence 17.
(2) Prephenate <=> Phenylpyruvate. Prephenate <=> Phenylpyruvate + H2O + CO2 (R01373, EC 4.2.1.51). Catalysed by chorismate mutase / prephenate dehydratase: pheA.
(3) Phenylpyruvate <=> L-Phenylalanine. L-Phenylalanine + 2-Oxoglutarate <=> Phenylpyruvate + L-Glutamate (R00694, EC 2.6.1.1, 2.6.1.57, 2.6.1.9). Catalysed by aspartate aminotransferase: aspC, CDIF630_01495; histidinol-phosphate aminotransferase: hisC1, hisC2; aromatic-amino-acid transaminase: CDIF630_02622; aspartate aminotransferase: patA.

Reaction sequence 47
(1) Dimethylallyl diphosphate + Isopentenyl diphosphate <=> Geranyl diphosphate. Dimethylallyl diphosphate + Isopentenyl diphosphate <=> Diphosphate + Geranyl diphosphate (R01658, EC 2.5.1.1). Catalysed by geranylgeranyl diphosphate synthase, type II: ispA (CDIF630_01354).
(2) Geranyl diphosphate + Isopentenyl diphosphate <=> trans,trans-Farnesyl diphosphate. Geranyl diphosphate + Isopentenyl diphosphate <=> Diphosphate + trans,trans-Farnesyl diphosphate (R02003, EC 2.5.1.10). Catalysed by geranylgeranyl diphosphate synthase, type II: ispA.
(3) trans,trans-Farnesyl diphosphate + Isopentenyl diphosphate <=> Geranylgeranyl diphosphate. trans,trans-Farnesyl diphosphate + Isopentenyl diphosphate <=> Diphosphate + Geranylgeranyl diphosphate (R02061, EC 2.5.1.29). Catalysed by geranylgeranyl diphosphate synthase, type II: ispA.

Reaction sequence 48 (genes listed for only part of it)
(1) IMP <=> N6-(1,2-Dicarboxyethyl)-AMP. GTP + IMP + L-Aspartate <=> GDP + Orthophosphate + N6-(1,2-Dicarboxyethyl)-AMP (R01135, EC 6.3.4.4). Catalysed by adenylosuccinate synthase: purA (CDIF630_03983).
(2) N6-(1,2-Dicarboxyethyl)-AMP <=> AMP. N6-(1,2-Dicarboxyethyl)-AMP <=> Fumarate + AMP (R01083, EC 4.3.2.2). Catalysed by adenylosuccinate lyase: purB.
(3) AMP <=> ADP. ATP + AMP <=> 2 ADP (R00127, EC 2.7.4.3). Catalysed by adenylate kinase: adk (CDIF630_00160).
(4) ADP <=> ATP. Reaction R00331. No gene is listed for this step.

Reaction sequence 49 (genes listed for only part of it)
(1) Pyruvate <=> (R)-2-Methylmalate. Reaction R07399. No gene is listed for this step.
(2) (R)-2-Methylmalate <=> 2-Methylmaleate. (R)-2-Methylmalate <=> 2-Methylmaleate + H2O (R03896, EC 4.2.1.35). Catalysed by 3-isopropylmalate/(R)-2-methylmalate dehydratase large subunit: leuC; 3-isopropylmalate/(R)-2-methylmalate dehydratase small subunit: leuD.
(3) 2-Methylmaleate <=> D-erythro-3-Methylmalate. 2-Methylmaleate + H2O <=> D-erythro-3-Methylmalate (R03898, EC 4.2.1.35). Catalysed by 3-isopropylmalate/(R)-2-methylmalate dehydratase large subunit: leuC; 3-isopropylmalate/(R)-2-methylmalate dehydratase small subunit: leuD.
(4) D-erythro-3-Methylmalate <=> 2-Oxobutanoate. 2-Oxobutanoate + CO2 + NADH + H+ <=> D-erythro-3-Methylmalate + NAD+ (R00994, EC 1.1.1.85). Catalysed by 3-isopropylmalate dehydrogenase: leuB.

Reaction sequence 50 (genes listed for only part of it)
(1) Glycine + Lipoylprotein <=> [Protein]-S8-aminomethyldihydrolipoyllysine + CO2 (R03425, EC 1.4.4.2). Catalysed by glycine cleavage system P protein (glycine dehydrogenase) subunit 1: gcvTPA (CDIF630_01838); glycine cleavage system P protein (glycine dehydrogenase) subunit 2: gcvPB (CDIF630_01839).
(2) [Protein]-S8-aminomethyldihydrolipoyllysine + Tetrahydrofolate <=> Dihydrolipoylprotein + 5,10-Methylenetetrahydrofolate + Ammonia. Reaction R04125. No gene is listed for this step.
(3) Dihydrolipoylprotein <=> Lipoylprotein. Dihydrolipoylprotein + NAD+ <=> Lipoylprotein + NADH + H+ (R03815, EC 1.8.1.4). Catalysed by dihydrolipoyl dehydrogenase: acoL, lpdA.
(4) From the substrate of step 2: Glycine + Tetrahydrofolate <=> Ammonia + 5,10-Methylenetetrahydrofolate. Glycine + Tetrahydrofolate + NAD+ <=> 5,10-Methylenetetrahydrofolate + Ammonia + CO2 + NADH + H+ (R01221, EC 1.4.1.27). Catalysed by glycine cleavage system P protein (glycine dehydrogenase) subunit 1: gcvTPA; glycine cleavage system P protein (glycine dehydrogenase) subunit 2: gcvPB; dihydrolipoyl dehydrogenase: acoL, lpdA; glycine cleavage system H protein: gcvH (CDIF630_00845).

Reaction sequence 51 (genes listed for only part of it)
(1) L-Methionine <=> S-Adenosyl-L-methionine. Orthophosphate + Diphosphate + S-Adenosyl-L-methionine <=> ATP + L-Methionine + H2O (R00177, EC 2.5.1.6). Catalysed by S-adenosylmethionine synthetase: metK (CDIF630_00247).
(2) S-Adenosyl-L-methionine <=> S-Adenosyl-L-homocysteine. Reaction R10404. No gene is listed for this step.
(3) S-Adenosyl-L-homocysteine <=> S-Ribosyl-L-homocysteine. S-Adenosyl-L-homocysteine + H2O <=> S-Ribosyl-L-homocysteine + Adenine (R00194, EC 3.2.2.9). Catalysed by adenosylhomocysteine nucleosidase: mtnN (CDIF630_02863).
(4) S-Ribosyl-L-homocysteine <=> L-Homocysteine. S-Ribosyl-L-homocysteine <=> (S)-4,5-Dihydroxypentane-2,3-dione + L-Homocysteine (R01291, EC 4.4.1.21). Catalysed by S-ribosylhomocysteine lyase: luxS (CDIF630_03920).
(5) L-Homocysteine <=> L-Cystathionine. Reaction R10305. No gene is listed for this step.
(6) L-Cystathionine <=> L-Cysteine. Reaction R01001. No gene is listed for this step.

Reaction sequence 52 (genes listed for only part of it)
(1) Acetyl-CoA <=> Acetoacetyl-CoA. 2 Acetyl-CoA <=> CoA + Acetoacetyl-CoA (R00238, EC 2.3.1.9). Catalysed by acetyl-CoA C-acetyltransferase: thlA1 (CDIF630_01199), thlA2 (CDIF630_02930), CDIF630_03255.
(2) Acetoacetyl-CoA + Acetyl-CoA <=> (S)-3-Hydroxy-3-methylglutaryl-CoA. Reaction R01978. No gene is listed for this step.
(3) (S)-3-Hydroxy-3-methylglutaryl-CoA <=> Acetoacetate + Acetyl-CoA. (S)-3-Hydroxy-3-methylglutaryl-CoA <=> Acetyl-CoA + Acetoacetate (R01360, EC 4.1.3.4). Catalysed by hydroxymethylglutaryl-CoA lyase: CDIF630_00916.
(4) Acetoacetate <=> (R)-3-Hydroxybutanoate. (R)-3-Hydroxybutanoate + NAD+ <=> Acetoacetate + NADH + H+ (R01361, EC 1.1.1.30). Catalysed by 3-hydroxybutyrate dehydrogenase: bdhA (CDIF630_02933).
(5) From the product of step 3: Acetoacetate <=> Acetone. Reaction R01366. No gene is listed for this step.

Reaction sequence 53 (genes listed for only part of it)
(1) GMP <=> Guanosine. GMP + H2O <=> Guanosine + Orthophosphate (R01227, EC 3.1.3.5). Catalysed by 5'-nucleotidase / UDP-sugar diphosphatase: CDIF630_02789.
(2) Guanosine <=> Guanine. Guanosine + Orthophosphate <=> Guanine + alpha-D-Ribose 1-phosphate (R02147, EC 2.4.2.1). Catalysed by purine-nucleoside phosphorylase: pupG; purine-nucleoside/S-methyl-5'-thioadenosine phosphorylase / adenosine deaminase: CDIF630_02893; purine/pyrimidine-nucleoside phosphorylase: CDIF630_01841.
(3) Guanine <=> Xanthine. Guanine + H2O <=> Xanthine + Ammonia (R01676, EC 3.5.4.3). Catalysed by guanine deaminase: guaD (CDIF630_01844).
(4) Xanthine <=> Urate. Reaction R02103 or R02107. No gene is listed for this step.

Reaction sequence 54 (genes listed for only part of it)
(1) 3-Phospho-D-glycerate <=> 3-Phosphonooxypyruvate. 3-Phospho-D-glycerate + NAD+ <=> 3-Phosphonooxypyruvate + NADH + H+ (R01513, EC 1.1.1.95). Catalysed by D-3-phosphoglycerate dehydrogenase / 2-oxoglutarate reductase: hpr (CDIF630_01131).
(2) 3-Phosphonooxypyruvate <=> O-Phospho-L-serine. Reaction R04173. No gene is listed for this step.
(3) O-Phospho-L-serine <=> L-Serine. O-Phospho-L-serine + H2O <=> L-Serine + Orthophosphate (R00582, EC 3.1.3.3). Catalysed by phosphoserine phosphatase: CDIF630_00363; phosphoserine phosphatase: CDIF630_02014.

Reaction sequence 55 (genes listed for only part of it)
(1) D-Galactose <=> alpha-D-Galactose. Reaction R10619. No gene is listed for this step.
(2) alpha-D-Galactose <=> alpha-D-Galactose 1-phosphate. Reaction R01092. No gene is listed for this step.

This pathway is Metabolic pathways - Clostridioides difficile 630.
KEGG pathway pdc01100
